One subsystem of Fischerella-sp-NIES-3754 (paromita98/RECONSTRUCTION-OF-GENOME-SCALE-METABOLIC-MODEL), a genome-scale metabolic model of an organism or community that the file does not name: 110 reactions and 3 genes.

1. Succinyl-CoA:acetyl-CoA C-acyltransferase, EC 2.3.1.9, 2.3.1.16
   CoA + 3-Oxoadipyl-CoA => Acetyl-CoA + Succinyl-CoA  (cytosol)

2. Acetyl-CoA:acetyl-CoA C-acetyltransferase, EC 2.3.1.16, 2.3.1.9
   2 Acetyl-CoA <=> CoA + Acetoacetyl-CoA  (cytosol)
   Genes: NZ_AP017305_1_1967934_1966762

3. (S)-3-Hydroxybutanoyl-CoA:NAD+ oxidoreductase, EC 1.1.1.35
   NAD + (S)-3-Hydroxybutyryl-CoA <=> H+ + NADH + Acetoacetyl-CoA  (cytosol)

4. acetyl-CoA:propanoyl-CoA 2-C-acetyltransferase, EC 2.3.1.9, 2.3.1.16
   Acetyl-CoA + Propionyl-CoA <=> CoA + 2-Methylacetoacetyl-CoA  (cytosol)

5. butanoyl-CoA:acetyl-CoA C-butanoyltransferase, EC 2.3.1.9, 2.3.1.16
   Acetyl-CoA + Butyryl-CoA <=> CoA + 3-Oxohexanoyl-CoA  (cytosol)

6. (S)-Hydroxyhexanoyl-CoA:NAD+ oxidoreductase, EC 1.1.1.35
   NAD + (S)-Hydroxyhexanoyl-CoA <=> H+ + NADH + 3-Oxohexanoyl-CoA  (cytosol)

7. Octanoyl-CoA:acetyl-CoA C-acyltransferase, EC 2.3.1.9, 2.3.1.16
   Acetyl-CoA + Octanoyl-CoA <=> CoA + 3-Oxodecanoyl-CoA  (cytosol)

8. (S)-Hydroxydecanoyl-CoA:NAD+ oxidoreductase, EC 1.1.1.35
   NAD + (S)-Hydroxydecanoyl-CoA <=> H+ + NADH + 3-Oxodecanoyl-CoA  (cytosol)

9. myristoyl-CoA:acetylCoA C-myristoyltransferase, EC 2.3.1.9, 2.3.1.16
   Acetyl-CoA + Myristoyl-CoA <=> CoA + 3-Oxopalmitoyl-CoA  (cytosol)

10. (S)-3-Hydroxyhexadecanoyl-CoA:NAD+ oxidoreductase, EC 1.1.1.35
   NAD + (S)-3-Hydroxyhexadecanoyl-CoA <=> H+ + NADH + 3-Oxopalmitoyl-CoA  (cytosol)

11. Decanoyl-CoA:acetyl-CoA C-acyltransferase, EC 2.3.1.9, 2.3.1.16
   Acetyl-CoA + Decanoyl-CoA <=> CoA + 3-Oxododecanoyl-CoA  (cytosol)

12. (S)-3-Hydroxydodecanoyl-CoA:NAD+ oxidoreductase, EC 1.1.1.35
   NAD + (S)-3-Hydroxydodecanoyl-CoA <=> H+ + NADH + 3-Oxododecanoyl-CoA  (cytosol)

13. Hexanoyl-CoA:acetyl-CoA C-acyltransferase, EC 2.3.1.9, 2.3.1.16
   Acetyl-CoA + Hexanoyl-CoA <=> CoA + 3-Oxooctanoyl-CoA  (cytosol)

14. (S)-Hydroxyoctanoyl-CoA:NAD+ oxidoreductase, EC 1.1.1.35
   NAD + (S)-Hydroxyoctanoyl-CoA <=> H+ + NADH + 3-Oxooctanoyl-CoA  (cytosol)

15. rxn03796, EC 2.3.1.9, 2.3.1.16
   CoA + Benzoyl acetyl-CoA <=> H+ + Acetyl-CoA + Benzoyl-CoA  (cytosol)

16. Acyl-CoA:acetyl-CoA C-acyltransferase, EC 2.3.1.9, 2.3.1.16
   Acetyl-CoA + Acyl-CoA <=> CoA + 3-Oxoacyl-CoA  (cytosol)

17. (3S)-3-Hydroxyacyl-CoA:NAD+ oxidoreductase, EC 1.1.1.35
   NAD + (S)-3-Hydroxyacyl-CoA <=> H+ + NADH + 3-Oxoacyl-CoA  (cytosol)

18. Lauroyl-CoA:acetyl-CoA C-acyltransferase, EC 2.3.1.9, 2.3.1.16
   Acetyl-CoA + Lauroyl-CoA <=> CoA + 3-Oxotetradecanoyl-CoA  (cytosol)

19. (S)-3-Hydroxytetradecanoyl-CoA:NAD+ oxidoreductase, EC 1.1.1.35
   H+ + NADH + 3-Oxotetradecanoyl-CoA => NAD + (S)-3-Hydroxytetradecanoyl-CoA  (cytosol)

20. (S)-3-Hydroxytetradecanoyl-CoA hydro-lyase, EC 4.2.1.74
   (S)-3-Hydroxytetradecanoyl-CoA <=> H2O + (2E)-Tetradecenoyl-CoA  (cytosol)

21. Tetradecanoyl-CoA:(acceptor) 2,3-oxidoreductase, EC 1.3.8.8
   H+ + FAD + Myristoyl-CoA <=> FADH2 + (2E)-Tetradecenoyl-CoA  (cytosol)
   Genes: NZ_AP017305_1_1966615_1964231

22. rxn07681, EC 2.3.1.9, 2.3.1.16
   Acetyl-CoA + OPC6-CoA <=> CoA + 3-Oxo-OPC8-CoA  (cytosol)

23. rxn07680, EC 1.1.1.35
   NAD + 3-Hydroxy-OPC8-CoA <=> H+ + NADH + 3-Oxo-OPC8-CoA  (cytosol)

24. rxn07685, EC 2.3.1.9, 2.3.1.16
   Acetyl-CoA + OPC4-CoA <=> CoA + 3-Oxo-OPC6-CoA  (cytosol)

25. rxn07684, EC 1.1.1.35
   NAD + 3-Hydroxy-OPC6-CoA <=> H+ + NADH + 3-Oxo-OPC6-CoA  (cytosol)

26. rxn07689, EC 2.3.1.9, 2.3.1.16
   Acetyl-CoA + (+)-7-Isojasmonic acid CoA <=> CoA + 3-Oxo-OPC4-CoA  (cytosol)

27. rxn07688, EC 1.1.1.35
   NAD + 3-Hydroxy-OPC4-CoA <=> H+ + NADH + 3-Oxo-OPC4-CoA  (cytosol)

28. rxn07727, EC 2.3.1.9, 2.3.1.16
   Acetyl-CoA + (4Z,7Z,10Z,13Z,16Z,19Z)-Docosahexaenoyl-CoA <=> CoA + (6Z,9Z,12Z,15Z,18Z,21Z)-3-Oxotetracosahexa-6,9,12,15,18,21-enoyl-CoA  (cytosol)

29. rxn07726, EC 1.1.1.35, 1.1.1.211
   NAD + (6Z,9Z,12Z,15Z,18Z,21Z)-3-Hydroxytetracosahexa-6,9,12,15,18,21- enoyl-CoA <=> H+ + NADH + (6Z,9Z,12Z,15Z,18Z,21Z)-3-Oxotetracosahexa-6,9,12,15,18,21-enoyl-CoA  (cytosol)
   Genes: NZ_AP017305_1_1970422_1968056

30. rxn07743, EC 2.3.1.9, 2.3.1.16
   Acetyl-CoA + (4Z,7Z,10Z,13Z,16Z)-Docosapentaenoyl-CoA <=> CoA + (6Z,9Z,12Z,15Z,18Z)-3-Oxotetracosapenta-6,9,12,15,18-enoyl-CoA  (cytosol)

31. rxn07742, EC 1.1.1.35, 1.1.1.211
   NAD + (6Z,9Z,12Z,15Z,18Z)-3-Hydroxytetracosapenta-6,9,12,15,18-enoyl-CoA <=> H+ + NADH + (6Z,9Z,12Z,15Z,18Z)-3-Oxotetracosapenta-6,9,12,15,18-enoyl-CoA  (cytosol)
   Genes: NZ_AP017305_1_1970422_1968056

32. 7-methyl-3-oxo-6-octenoyl-CoA:acetyl-CoA C-acyltransferase, EC 2.3.1.9, 2.3.1.16
   CoA + 7-Methyl-3-oxo-6-octenoyl-CoA <=> Acetyl-CoA + 5-Methylhex-4-enoyl-CoA  (cytosol)

33. 3-methylcrotonyl-CoA:acetyl-CoA C-acyltransferase, EC 2.3.1.9, 2.3.1.16
   CoA + 5-Methyl-3-oxo-4-hexenoyl-CoA <=> H+ + Acetyl-CoA + Dimethylacryloyl-CoA  (cytosol)

34. 3-Hydroxyisopentyl-CoA hydro-lyase, EC 4.2.1.17
   3-Hydroxyisovaleryl-CoA <=> H2O + H+ + Dimethylacryloyl-CoA  (cytosol)

35. Butanoyl-CoA:oxygen 2-oxidoreductase, EC 1.3.8.1
   Crotonyl-CoA + FADH2 => H+ + FAD + Butyryl-CoA  (cytosol)

36. Butanoate:CoA ligase (AMP-forming), EC 6.2.1.3
   ATP + CoA + Butyrate => PPi + H+ + AMP + Butyryl-CoA  (cytosol)

37. Palmitate:CoA ligase (AMP-forming), EC 6.2.1.3
   ATP + CoA + Palmitate => PPi + H+ + AMP + Palmitoyl-CoA  (cytosol)

38. Palmitoyl-CoA:oxygen 2-oxidoreductase, EC 1.3.8.8
   H+ + FAD + Palmitoyl-CoA => FADH2 + (2E)-Hexadecenoyl-CoA  (cytosol)
   Genes: NZ_AP017305_1_1966615_1964231

39. (S)-3-Hydroxyhexadecanoyl-CoA hydro-lyase, EC 4.2.1.74
   (S)-3-Hydroxyhexadecanoyl-CoA <=> H2O + (2E)-Hexadecenoyl-CoA  (cytosol)

40. 2-Methylpropanoyl-CoA:oxygen 2,3-oxidoreductase, EC 1.3.8.1
   O2 + 2 Isobutyryl-CoA => 2 H2O + 2 Methacrylyl-CoA  (cytosol)

41. (S)-3-Hydroxyisobutyryl-CoA hydro-lyase, EC 4.2.1.17
   H2O + Methacrylyl-CoA <=> (S)-3-Hydroxyisobutyryl-CoA  (cytosol)

42. Enoyl-CoA hydratase, EC 4.2.1.17
   H2O + H+ + Methacrylyl-CoA <=> 3-Hydroxyisobutyryl-CoA  (cytosol)

43. 3-Hydroxypropionyl-CoA hydro-lyase, EC 4.2.1.116
   3-Hydroxypropanoyl-CoA <=> H2O + Acrylyl-CoA  (cytosol)

44. (S)-2-methylbutanoyl-CoA:oxygen 2,3-oxidoreductase, EC 1.3.8.1
   O2 + 2 2-Methylbutyryl-CoA => 2 H2O + 2 Tiglyl-CoA  (cytosol)

45. (2S,3S)-3-Hydroxy-2-methylbutanoyl-CoA hydro-liase, EC 4.2.1.17
   2-methyl-3-hydroxy-butyryl-CoA <=> H2O + Tiglyl-CoA  (cytosol)

46. Enoyl-CoA-hydratase-1, EC 4.2.1.17
   H2O + H+ + Tiglyl-CoA <=> 3-Hydroxy-2-methyl-butyryl-CoA  (cytosol)

47. 3-cis-Dodecenoyl-CoA delta3-cis-delta2-trans-isomerase, EC 5.3.3.8
   (3Z)-Dodecenoyl-CoA <=> H+ + (2E)-Dodecenoyl-CoA  (cytosol)
   Genes: NZ_AP017305_1_1970422_1968056

48. Lauroyl-CoA:(acceptor) 2,3-oxidoreductase, EC 1.3.8.8
   H+ + FAD + Lauroyl-CoA <=> FADH2 + (2E)-Dodecenoyl-CoA  (cytosol)
   Genes: NZ_AP017305_1_1966615_1964231

49. (S)-3-Hydroxydodecanoyl-CoA hydro-lyase, EC 4.2.1.74
   (S)-3-Hydroxydodecanoyl-CoA <=> H2O + (2E)-Dodecenoyl-CoA  (cytosol)

50. (S)-Hydroxydecanoyl-CoA hydro-lyase, EC 4.2.1.74
   (S)-Hydroxydecanoyl-CoA <=> H2O + (2E)-Decenoyl-CoA  (cytosol)

51. Decanoyl-CoA:(acceptor) 2,3-oxidoreductase, EC 1.3.8.8
   H+ + FAD + Decanoyl-CoA <=> FADH2 + (2E)-Decenoyl-CoA  (cytosol)
   Genes: NZ_AP017305_1_1966615_1964231

52. (S)-Hydroxyoctanoyl-CoA hydro-lyase, EC 4.2.1.74
   (S)-Hydroxyoctanoyl-CoA <=> H2O + (2E)-Octenoyl-CoA  (cytosol)

53. Octanoyl-CoA:oxygen 2-oxidoreductase, EC 1.3.8.8
   H+ + FAD + Octanoyl-CoA <=> FADH2 + (2E)-Octenoyl-CoA  (cytosol)
   Genes: NZ_AP017305_1_1966615_1964231

54. (S)-Hydroxyhexanoyl-CoA hydro-lyase, EC 4.2.1.74
   (S)-Hydroxyhexanoyl-CoA <=> H2O + (2E)-Hexenoyl-CoA  (cytosol)

55. Hexanoyl-CoA:(acceptor) 2,3-oxidoreductase, EC 1.3.8.8
   H+ + FAD + Hexanoyl-CoA <=> FADH2 + (2E)-Hexenoyl-CoA  (cytosol)
   Genes: NZ_AP017305_1_1966615_1964231

56. cis,cis-3,6-Dodecadienoyl-CoA delta3-cis-delta2-trans-isomerase, EC 5.3.3.8
   cis,cis-3,6-Dodecadienoyl-CoA <=> trans,cis-Lauro-2,6-dienoyl-CoA  (cytosol)
   Genes: NZ_AP017305_1_1970422_1968056

57. 3alpha,7alpha,24-trihydroxy-5beta-cholestanoyl-CoA:NAD+ oxidoreductase, EC 1.1.1.35
   NAD + 3alpha,7alpha,24-Trihydroxy-5beta-cholestanoyl-CoA <=> H+ + NADH + 3alpha,7alpha-Dihydroxy-5beta-24-oxocholestanoyl-CoA  (cytosol)

58. acetyl-CoA C-acyltransferase, putative / 3-ketoacyl-CoA thiolase, putative, EC 2.3.1.9, 2.3.1.16
   CoA + 3alpha,7alpha-Dihydroxy-5beta-24-oxocholestanoyl-CoA => Propionyl-CoA + Chenodeoxyglycocholoyl-CoA  (cytosol)

59. 3alpha,7alpha,12alpha,24-tetrahydroxy-5beta-cholestanoyl-CoA:NAD+ oxidoreductase, EC 1.1.1.35
   NAD + 3alpha,7alpha,12alpha,24-Tetrahydroxy-5beta-cholestanoyl-CoA <=> H+ + NADH + 3alpha,7alpha,12alpha-Trihydroxy-5beta-24-oxocholestanoyl-CoA  (cytosol)

60. 3alpha,7alpha,12alpha,24-tetrahydroxy-5beta-cholestanoyl-CoA:NAD+ oxidoreductase, EC 1.1.1.35
   NAD + (24R,25R)-3alpha,7alpha,12alpha,24-Tetrahydroxy-5beta-cholestan-26- oyl-CoA <=> H+ + NADH + 3alpha,7alpha,12alpha-Trihydroxy-5beta-24-oxocholestanoyl-CoA  (cytosol)

61. (3S)-3-Hydroxyacyl-CoA:NAD+ oxidoreductase, EC 1.1.1.35
   NAD + (Hydroxymethylphenyl)succinyl-CoA <=> H+ + NADH + Benzoylsuccinyl-CoA  (cytosol)

62. cis-2-Methyl-5-isopropylhexa-2,5-dienoyl-CoA hydro-lyase, EC 4.2.1.17
   H2O + cis-2-Methyl-5-isopropylhexa-2,5-dienoyl-CoA <=> 3-Hydroxy-2,6-dimethyl-5-methylene-heptanoyl-CoA  (cytosol)

63. trans-2-Methyl-5-isopropylhexa-2,5-dienoyl-CoA hydro-lyase, EC 4.2.1.17
   H2O + trans-2-Methyl-5-isopropylhexa-2,5-dienoyl-CoA <=> 3-Hydroxy-2,6-dimethyl-5-methylene-heptanoyl-CoA  (cytosol)

64. (S)-3-hydroxyacyl-CoA:NAD+ oxidoreductase, EC 1.1.1.35
   H+ + NADH + 3-Oxoadipyl-CoA => NAD + (3S)-3-Hydroxyadipyl-CoA  (cytosol)

65. (3S)-3-hydroxyacyl-CoA hydro-lyase, EC 4.2.1.17
   H2O + 5-Carboxy-2-pentenoyl-CoA <=> H+ + (3S)-3-Hydroxyadipyl-CoA  (cytosol)

66. FACOAL140(ISO), EC 6.2.1.3
   ATP + CoA + fa1 => PPi + AMP + fa1coa  (cytosol)

67. FACOAL150(anteiso), EC 6.2.1.3
   ATP + CoA + fa4 => PPi + AMP + fa4coa  (cytosol)

68. FACOAL150(ISO), EC 6.2.1.3
   ATP + CoA + fa3 => PPi + AMP + fa3coa  (cytosol)

69. FACOAL160(ISO), EC 6.2.1.3
   ATP + CoA + fa6 => PPi + AMP + fa6coa  (cytosol)

70. FACOAL170(anteiso), EC 6.2.1.3
   ATP + CoA + fa12 => PPi + AMP + fa12coa  (cytosol)

71. FACOAL170(ISO), EC 6.2.1.3
   ATP + CoA + fa11 => PPi + AMP + fa11coa  (cytosol)

72. acyl-coenzyme A ligase, EC 6.2.1.3
   ATP + CoA + Myristic acid => PPi + H+ + AMP + Myristoyl-CoA  (cytosol)

73. (3S)-3-Hydroxyacyl-CoA hydro-lyase, EC 4.2.1.74
   (S)-3-Hydroxyacyl-CoA <=> H2O + trans-2-Enoyl-CoA  (cytosol)

74. (3R)-3-Hydroxyacyl-CoA hydro-lyase, EC 4.2.1.17
   (R)-3-Hydroxyacyl-CoA <=> H2O + cis-2,3-Dehydroacyl-CoA  (cytosol)

75. rxn07679, EC 4.2.1.74
   3-Hydroxy-OPC8-CoA <=> H2O + trans-2-Enoyl-OPC8-CoA  (cytosol)

76. rxn07683, EC 4.2.1.74
   3-Hydroxy-OPC6-CoA <=> H2O + trans-2-Enoyl-OPC6-CoA  (cytosol)

77. rxn07687, EC 4.2.1.74
   3-Hydroxy-OPC4-CoA <=> H2O + trans-2-Enoyl-OPC4-CoA  (cytosol)

78. 3-hydroxy-5-methylhex-4-enoyl-CoA hydro-lyase, EC 4.2.1.17
   H2O + (2E)-5-Methylhexa-2,4-dienoyl-CoA <=> 3-Hydroxy-5-methylhex-4-enoyl-CoA  (cytosol)

79. 3-hydroxy-5-methylhex-4-enoyl-CoA:NAD+ oxidoreductase, EC 1.1.1.35
   NAD + 3-Hydroxy-5-methylhex-4-enoyl-CoA <=> H+ + NADH + 5-Methyl-3-oxo-4-hexenoyl-CoA  (cytosol)

80. 3-hydroxyacyl-CoA dehydratase (3-hydroxyoctadecanoyl-CoA), EC 4.2.1.17
   (S)-3-Hydroxyoctadecanoyl-CoA <=> H2O + (2E)-Octadecenoyl-CoA  (cytosol)

81. fatty-acid-CoA ligase (decanoate transport via vectoral Co-A coupling), EC 6.2.1.3
   ATP [cytosol] + CoA [cytosol] + H+ [extracellular space] + Decanoate [extracellular space] => PPi [cytosol] + 2 H+ [cytosol] + AMP [cytosol] + Decanoyl-CoA [cytosol]

82. fatty-acid-CoA ligase (dodecanoate transport via vectoral Co-A coupling), EC 6.2.1.3
   ATP [cytosol] + CoA [cytosol] + H+ [extracellular space] + ddca [extracellular space] => PPi [cytosol] + 2 H+ [cytosol] + AMP [cytosol] + Lauroyl-CoA [cytosol]

83. fatty-acid-CoA ligase (tetradecanoate transport via vectoral Co-A coupling), EC 6.2.1.3
   ATP [cytosol] + CoA [cytosol] + H+ [extracellular space] + Myristic acid [extracellular space] => PPi [cytosol] + 2 H+ [cytosol] + AMP [cytosol] + Myristoyl-CoA [cytosol]

84. fatty-acid-CoA ligase (tetradecenoate transport via vectoral Co-A coupling), EC 6.2.1.3
   ATP [cytosol] + CoA [cytosol] + H+ [extracellular space] + tetradecenoate [extracellular space] => PPi [cytosol] + H+ [cytosol] + AMP [cytosol] + Tetradecenoyl-CoA [cytosol]

85. tetradecenoyl-coa cis-trans isomerization, EC 5.3.3.8
   Tetradecenoyl-CoA => H+ + (2E)-Tetradecenoyl-CoA  (cytosol)
   Genes: NZ_AP017305_1_1970422_1968056

86. fatty-acid-CoA ligase (hexadecanoate transport via vectoral Co-A coupling), EC 6.2.1.3
   ATP [cytosol] + CoA [cytosol] + H+ [extracellular space] + Palmitate [extracellular space] => PPi [cytosol] + 2 H+ [cytosol] + AMP [cytosol] + Palmitoyl-CoA [cytosol]

87. fatty-acid-CoA ligase (hexadecenoate transport via vectoral Co-A coupling), EC 6.2.1.3
   ATP [cytosol] + CoA [cytosol] + H+ [extracellular space] + hexadecenoate [extracellular space] => PPi [cytosol] + H+ [cytosol] + AMP [cytosol] + Hexadecenoyl-CoA [cytosol]

88. hexadecenoyl-coa cis-trans isomerization, EC 5.3.3.8
   Hexadecenoyl-CoA => H+ + (2E)-Hexadecenoyl-CoA  (cytosol)
   Genes: NZ_AP017305_1_1970422_1968056

89. fatty-acid-CoA ligase (octadecanoate transport via vectoral Co-A coupling), EC 6.2.1.3
   ATP [cytosol] + CoA [cytosol] + H+ [extracellular space] + ocdca [extracellular space] => PPi [cytosol] + 2 H+ [cytosol] + AMP [cytosol] + strcoa [cytosol]

90. fatty-acid-CoA ligase (octadecenoate transport via vectoral Co-A coupling), EC 6.2.1.3
   ATP [cytosol] + CoA [cytosol] + H+ [extracellular space] + octadecenoate [extracellular space] => PPi [cytosol] + H+ [cytosol] + AMP [cytosol] + Octadecenoyl-CoA [cytosol]

91. Octadecenoyl-coa cis-trans isomerization, EC 5.3.3.8
   Octadecenoyl-CoA => (2E)-Octadecenoyl-CoA  (cytosol)
   Genes: NZ_AP017305_1_1970422_1968056

92. fatty-acid-CoA ligase (hexanoate transport via vectoral Co-A coupling), EC 6.2.1.3
   ATP [cytosol] + CoA [cytosol] + H+ [extracellular space] + Hexanoate [extracellular space] => PPi [cytosol] + 2 H+ [cytosol] + AMP [cytosol] + Hexanoyl-CoA [cytosol]

93. fatty-acid-CoA ligase (octanoate transport via vectoral Co-A coupling), EC 6.2.1.3
   ATP [cytosol] + CoA [cytosol] + H+ [extracellular space] + octanoate [extracellular space] => PPi [cytosol] + 2 H+ [cytosol] + AMP [cytosol] + Octanoyl-CoA [cytosol]

94. 3-hydroxyacyl-CoA dehydrogenase (3-oxooctadecanoyl-CoA), EC 1.1.1.35
   NAD + (S)-3-Hydroxyoctadecanoyl-CoA => H+ + NADH + 3-Oxostearoyl-CoA  (cytosol)

95. 3-ketoacyl-CoA thiolase, EC 2.3.1.9, 2.3.1.16
   CoA + 3-Oxostearoyl-CoA => H+ + Acetyl-CoA + Palmitoyl-CoA  (cytosol)

96. octanoyl-CoA ligase, EC 6.2.1.3
   ATP + CoA + octanoate => PPi + H+ + AMP + Octanoyl-CoA  (cytosol)

97. fatty-acid--CoA ligase (octadecynoate), EC 6.2.1.3
   ATP + CoA + octadecynoate => PPi + AMP + Octadecynoyl-CoA  (cytosol)

98. acyl-coenzyme A ligase, EC 6.2.1.3
   ATP + CoA + ocdca => PPi + H+ + AMP + strcoa  (cytosol)

99. acyl-coenzyme A ligase, EC 6.2.1.3
   ATP + CoA + ddca => PPi + H+ + AMP + Lauroyl-CoA  (cytosol)

100. fatty-acid--CoA ligase (decanoate), peroxisomal, EC 6.2.1.3
   ATP + CoA + Decanoate => PPi + H+ + AMP + Decanoyl-CoA  (cytosol)

101. fatty-acid--CoA ligase (Iso-C16:1), EC 6.2.1.3
   ATP + CoA + Fatty acid (Iso-C16:1) <=> PPi + H+ + AMP + Iso-C16:1 CoA  (cytosol)

102. fatty-acid--CoA ligase (anteiso-C17:1), EC 6.2.1.3
   ATP + CoA + Fatty acid (Anteiso-C17:1) <=> PPi + H+ + AMP + Anteiso-C17:1 CoA  (cytosol)

103. fatty-acid--CoA ligase (Iso-C17:1), EC 6.2.1.3
   ATP + CoA + Fatty acid (Iso-C17:1) <=> PPi + H+ + AMP + Iso-C17:1 CoA  (cytosol)

104. fatty-acid--CoA ligase (Iso-C14:0), EC 6.2.1.3
   ATP + CoA + fa1 => PPi + AMP + Iso-C14:0 CoA  (cytosol)

105. fatty-acid--CoA ligase (anteiso-C15:0), EC 6.2.1.3
   ATP + CoA + fa4 => PPi + AMP + Anteiso-C15:0 CoA  (cytosol)

106. fatty-acid--CoA ligase (Iso-C15:0), EC 6.2.1.3
   ATP + CoA + fa3 => PPi + AMP + Iso-C15:0 CoA  (cytosol)

107. fatty-acid--CoA ligase (Iso-C16:0), EC 6.2.1.3
   ATP + CoA + fa6 => PPi + AMP + Iso-C16:0 CoA  (cytosol)

108. fatty-acid--CoA ligase (Iso-C17:0), EC 6.2.1.3
   ATP + CoA + fa11 => PPi + AMP + Iso-C17:0 CoA  (cytosol)

109. acyl coa transferase (c18:1(c9)), EC 6.2.1.3
   ATP + CoA + Oleate => PPi + H+ + AMP + cis-octadec-9-enoyl-coa  (cytosol)

110. 3-Hydroxy-2-methylpropanoate:NAD+ oxidoreductase, EC 1.1.1.35
   NAD + (2R)-3-hydroxy-2-methylpropanoate <=> H+ + NADH + (2S)-2-methyl-3-oxopropanoate  (cytosol)

Genes: NZ_AP017305_1_1967934_1966762, NZ_AP017305_1_1966615_1964231, NZ_AP017305_1_1970422_1968056

Subsystem: oleate beta-oxidation